Path2Models BMID000000141643: Glutathione metabolism
Organism: Mycobacterium bovis (strain BCG / Tokyo 172 / ATCC 35737 / TMC 1019)
16 reactions and 25 genes.
The model assigns no subsystems; reactions are grouped by the KEGG pathway of their KEGG reaction, so a group may be only a fragment of its pathway. Arrows are two-way because the pipeline did not curate directions.

reaction | equation | compartment | EC | gene rule | PMID
6-phospho-D-gluconate:NADP+ 2-oxidoreductase (decarboxylating) | CO(2) + D-ribulose 5-phosphate(2-) + NADPH ⇌ 6-phosphonatooxy-D-gluconate + NADP(+) | intracellular | 1.1.1.-, 1.1.1.44 | JTY_1156 or JTY_1864 or MetaCyc_GHDN_1886_MONOMER or MetaCyc_GHDN_1172_MONOMER | -
D-glucose-6-phosphate:NADP+ 1-oxidoreductase | H(+) + 6-O-phosphono-D-glucono-1,5-lactone + NADPH ⇌ NADP(+) + beta-D-glucose 6-phosphate(2-) | intracellular | 1.1.1.49 | JTY_1155 or JTY_1483 or MetaCyc_GHDN_1171_MONOMER or MetaCyc_GHDN_1504_MONOMER | -
Isocitrate:NADP+ oxidoreductase (decarboxylating) | CO(2) + 2-oxoglutarate + NADPH ⇌ NADP(+) + isocitrate(3-) | intracellular | 1.1.1.42 | JTY_0068 or JTY_3409 | -
glutathione:NADP+ oxidoreductase | H(+) + glutathione disulfide(2-) + NADPH ⇌ NADP(+) + 2 glutathione | intracellular | 1.6.4.2, 1.8.1.7 | JTY_2870 or MetaCyc_GHDN_2903_MONOMER | -
glutathione gamma-glutamylaminopeptidase | H2O + glutathione ⇌ L-cysteinylglycine + L-glutamate | intracellular | 2.3.2.2, 3.4.11.4, 3.4.19.13 | JTY_0795 or JTY_2402 | -
L-cysteinylglycine dipeptidase | H2O + L-cysteinylglycine ⇌ glycine + L-cysteine zwitterion | intracellular | 3.4.11.1, 3.4.11.2, 3.4.11.23, 3.4.13.-, 3.4.13.18, 3.4.13.3 | JTY_2481 or JTY_2223 or MetaCyc_GHDN_2246_MONOMER | -
L-glutamate:L-cysteine gamma-ligase (ADP-forming) | H(+) + L-gamma-glutamyl-L-cysteinate(1-) + ADP + phosphate ⇌ ATP + L-cysteine zwitterion + L-glutamate | intracellular | 6.3.2.2 | JTY_3765 or MetaCyc_GHDN_3804_MONOMER | -
(5-Glutamyl)-peptide:amino-acid 5-glutamyltransferase | H2O + R-S-Glutathione ⇌ H(+) + R-S-Cysteinylglycine + L-glutamate | intracellular | 2.3.2.2 | JTY_0795 or JTY_2402 | -
R04951 | H2O + R-S-Cysteinylglycine ⇌ S-alkyl-L-cysteine + glycine | intracellular | 3.4.11.1, 3.4.11.2, 3.4.11.23, 3.4.13.- | JTY_2481 or JTY_2223 | -
gamma-L-glutamyl-L-cysteine:glycine ligase (ADP-forming) | H(+) + glutathione + ADP + phosphate ⇌ glycine + ATP + L-gamma-glutamyl-L-cysteinate(1-) | intracellular | 6.3.2.3 | - | -
5-oxo-L-proline amidohydrolase (ATP-hydrolysing) | 2 H2O + ATP + 5-oxo-L-prolinate ⇌ H(+) + ADP + L-glutamate + phosphate | intracellular | 3.5.2.9 | JTY_0273 or MetaCyc_GHDN_276_MONOMER | -
glutathione:L-amino-acid 5-glutamyltransferase | H(+) + an L-amino acid + glutathione ⇌ 5-L-glutamyl amino acid + L-cysteinylglycine | intracellular | 2.3.2.2 | JTY_0795 or JTY_2402 or MetaCyc_GHDN_804_MONOMER or MetaCyc_GHDN_2429_MONOMER | -
(5-L-Glutamyl)-L-amino-acid 5-glutamyltransferase (cyclizing) | H(+) + an L-amino acid + 5-oxo-L-prolinate ⇌ 5-L-glutamyl amino acid | intracellular | 2.3.2.4 | - | -
S-adenosylmethioninamine:spermidine 3-aminopropyltransferase | H(+) + 5'-S-methyl-5'-thioadenosine + spermine(4+) ⇌ spermidine(3+) + S-adenosylmethioninaminium | intracellular | 2.5.1.16, 2.5.1.22 | JTY_2619 | -
S-adenosylmethioninamine:putrescine 3-aminopropyltransferase | H(+) + spermidine(3+) + 5'-S-methyl-5'-thioadenosine ⇌ putrescine + S-adenosylmethioninaminium | intracellular | 2.5.1.16 | JTY_2619 or MetaCyc_GHDN_2651_MONOMER | -
S-adenosylmethioninamine:cadaverine 3-aminopropyltransferase | H(+) + 5'-S-methyl-5'-thioadenosine + aminopropylcadaverine ⇌ S-adenosylmethioninaminium + cadaverine | intracellular | 2.5.1.16 | JTY_2619 | -